One subsystem of Lactobacillus kunkeei strain FF30-6 (Tjmoutinho/Lactobacillus), a genome-scale metabolic model of Apilactobacillus kunkeei: 3 reactions and 3 genes.
The model file names no subsystems; reactions are grouped by the subsystem or pathway that their identifiers have in BiGG, VMH, KEGG or MetaCyc, so a group may be only a fragment of its pathway.

reaction | equation | compartment | EC | gene rule | PMID
D-Glucitol:NAD+ 2-oxidoreductase | NAD + Sorbitol <=> NADH + H+ + D-Fructose | cytosol | 1.1.1.124, 1.1.1.138, 1.1.1.14 | 148814_._25_._peg_._643 | -
ATP:D-fructose 1-phosphotransferase | ATP + D-Fructose <=> ADP + H+ + D-fructose-1-phosphate | cytosol | 2.7.1.3 | 148814_._25_._peg_._1078 | -
L-Rhamnulose-1-phosphate lactaldehyde-lyase | L-Rhamnulose 1-phosphate <=> Glycerone-phosphate + L-Lactaldehyde | cytosol | 4.1.2.19 | 148814_._25_._peg_._476 | -

Genes: 148814_._25_._peg_._1078, 148814_._25_._peg_._643, 148814_._25_._peg_._476

Subsystem: Fructose and mannose metabolism